Benzoate degradation in an organism or community that the file does not name
Subsystem of vanAB_iNovo (GLBRC/iNovo), a genome-scale metabolic model of an organism or community that the file does not name. It holds 9 reactions and 14 genes.
The model file names no subsystems; reactions are grouped by the subsystem or pathway that their identifiers have in BiGG, VMH, KEGG or MetaCyc, so a group may be only a fragment of its pathway.

reaction | equation | compartment | EC | gene rule | PMID
R05621: benzoic acid reduction | benzoic acid + NADH + H+ + Oxygen → cis-1,2-Dihydroxycyclohexa-3,5-diene-1-carboxylate + NAD+ | cytosol | - | Saro_0538 or Saro_0539 or Saro_1680 or Saro_1681 or Saro_3863 or Saro_3864 | -
R00813: 1R,6S-1,6-dihydroxycyclohexa-2,4-diene-1-carboxylate NAD oxidoreductase decarboxylating | cis-1,2-Dihydroxycyclohexa-3,5-diene-1-carboxylate + NAD+ → catechol + NADH + CO2 + H+ | cytosol | - | Saro_0540 or Saro_3837 | -
R00816: catechol oxygen 2,3 oxidoreductase | catechol + Oxygen → 2-hydroxymuconate semialdehyde | cytosol | - | Saro_3857 | -
R02604: 2-hydroxymuconate semialdehydee formyl hydrolase | 2-hydroxymuconate semialdehyde + H2O → 2-oxopent-4-enoate + Formate | cytosol | - | Saro_3858 | -
R00817: catechol oxygen 1,2-oxidoreductase | catechol + Oxygen → cis-cis muconic acid | cytosol | - | Saro_3830 | -
R06989: 2,5-dihydro-5-oxofuran-2-acetate lyase | cis-cis muconic acid ⇌ muconolactone | cytosol | - | Saro_3828 | -
R06990: S-5-oxo-2,5-dihydrofuran-2-acetate delta3-delta2-isomerase | muconolactone ⇌ 3-oxoadipate enol-lactone | cytosol | - | Saro_3829 | -
R02991: 4-carboxymethylbut-3-en-4 olide enol-lactonohydralase | 3-oxoadipate enol-lactone + H2O → 3-oxoadipate | cytosol | - | Saro_3826 | -
R02990: succinyl-CoA 3-oxoadipate CoA transferase | Succinyl-CoA + 3-oxoadipate → Succinate + 3-oxoadipyl-CoA | cytosol | - | unknown gene | -